Oxidative phosphorylation in Komagataella pastoris
Subsystem of Pichia pastoris (Fxe/biomodels), a genome-scale metabolic model of Komagataella pastoris. It holds 14 reactions.

1. Succinate reductase
   FADH2 + Ubiquinone => FAD + Ubiquinol  (mitochondria)

2. Succinate reductase
   Succinate + FAD <=> Fumarate + FADH2  (mitochondria)

3. NADH:ubiquinone oxidoreductase
   H+ + NADH + Ubiquinone => NAD+ + Ubiquinol  (mitochondria)

4. ATPase
   ATP + H2O => ADP + Orthophosphate  (cytoplasm)

5. ATPase
   ATP + H2O => ADP + Orthophosphate  (mitochondria)

6. ATPase
   ATP + H2O => ADP + Orthophosphate  (Golgi apparatus)

7. ATPase
   ATP + H2O => ADP + Orthophosphate  (cytoplasm)

8. ATPase
   ATP + H2O => ADP + Orthophosphate  (endoplasmic reticulum)

9. diphosphate phosphohydrolase
   H2O + Diphosphate => H+ + 2 Orthophosphate  (mitochondria)

10. ATP phosphohydrolase (H+/K+-exchanging)
   2 H+ [cytoplasm] + ADP [mitochondria] + Orthophosphate [mitochondria] => 3 H+ [mitochondria] + ATP [mitochondria] + H2O [mitochondria]

11. ATP phosphohydrolase (H+/K+-exchanging)
   2 H+ [cytoplasm] + ADP [vacuole] + Orthophosphate [vacuole] => ATP [vacuole] + H2O [vacuole] + 3 H+ [vacuole]

12. Alternative oxidase
   2 H+ + Ubiquinol + 0.5 Oxygen => H2O + Ubiquinone  (mitochondria)

13. Ubiquinol:ferricytochrome-c oxidoreductase
   2 Ferricytochrome c [mitochondria] + 2 H+ [mitochondria] + Ubiquinol [mitochondria] => 2 H+ [cytoplasm] + 2 Ferrocytochrome c [mitochondria] + Ubiquinone [mitochondria]

14. Ferrocytochrome-c:oxygen oxidoreductase
   4 Ferrocytochrome c [mitochondria] + 8 H+ [mitochondria] + Oxygen [mitochondria] => 4 H+ [cytoplasm] + 4 Ferricytochrome c [mitochondria] + 2 H2O [mitochondria]